Pentose and glucuronate interconversions in an organism or community that the file does not name
Subsystem of 1496.3078.PATRIC.KEGGprot.bhi (csbl/cdifficile_diet_interactions), a genome-scale metabolic model of an organism or community that the file does not name. It holds 8 reactions and 16 genes.
The model file names no subsystems; reactions are grouped by the subsystem or pathway that their identifiers have in BiGG, VMH, KEGG or MetaCyc, so a group may be only a fragment of its pathway.
Identifiers like cdf:CD630_34880 are KEGG genes, often of other species, which seem to stand in for this genome's matching genes.

- UTP + Glucose-1-phosphate ⇌ UDP-glucose + PPi in the cytosol. GALU (EC 2.7.7.9), encoded by cdf:CD630_34880 or cdc:CD196_2556.
- D-Altronate → 2-keto-3-deoxygluconate + H2O in the cytosol. D-Altronate Hydro-Lyase (2-Dehydro-3-Deoxy-D-Gluconate-Forming) (EC 4.2.1.7), encoded by cdf:CD630_28710 or cdf:CD630_28720 or cdf:CD630_30030 or cdf:CD630_30020.
- Xylitol + NAD ⇌ D-Lyxulose + NADH + H+ in the cytosol. 2,3-cis-polyol(DPN) dehydrogenase (C3-5) (EC 1.1.1.9), encoded by cdf:CD630_04900 or cdc:CD196_2134 or cdf:CD630_23240 or cdf:CD630_23230.
- ATP + D-Lyxulose ⇌ ADP + H+ + D-Xylulose5-phosphate in the cytosol. Xylulokinase (EC 2.7.1.17), encoded by cdf:CD630_30650.
- L-ribulose-5-phosphate ⇌ D-Xylulose5-phosphate in the cytosol. L-ribulose-5-phosphate 4-epimerase (EC 5.1.3.4), encoded by cdf:CD630_22780.
- alpha-D-Xylose ⇌ D-Lyxulose in the cytosol. D-xylose aldose-ketose-isomerase (EC 5.3.1.5), encoded by cdf:CD630_30640.
- 2,5-Dioxopentanoate + H2O + NADP ⇌ NADPH + 2-Oxoglutarate + 2 H+ in the cytosol. 2,5-dioxopentanoate:NADP+ 5-oxidoreductase (EC 1.2.1.26, 1.2.1.3), encoded by cdc:CD196_2070.
- 2-Dehydro-3-deoxy-D-xylonate ⇌ Glycolaldehyde + Pyruvate in the cytosol. 2-Dehydro-3-Deoxy-D-Pentonate Glycolaldehyde-Lyase (Pyruvate-Forming) (EC 4.1.2.28), encoded by lrs:PX52LOC_00995 or cdf:CD630_30000.

Genes: cdf:CD630_34880, cdc:CD196_2556, cdf:CD630_28710, cdf:CD630_28720, cdf:CD630_30030, cdf:CD630_30020, cdf:CD630_04900, cdc:CD196_2134, cdf:CD630_23240, cdf:CD630_23230, cdf:CD630_22780, cdf:CD630_30650, cdc:CD196_2070, lrs:PX52LOC_00995, cdf:CD630_30000, cdf:CD630_30640